One subsystem of Escherichia coli str. K-12 substr. MG1655 (brsynth/rpExtractSink), a genome-scale metabolic model of Escherichia coli K-12: 5 reactions and 5 genes.
The model file names no subsystems; reactions are grouped by the subsystem or pathway that their identifiers have in BiGG, VMH, KEGG or MetaCyc, so a group may be only a fragment of its pathway.

- L-homocysteine + (6S)-5-methyl-5,6,7,8-tetrahydrofolate -> L-methionine + (6S)-5,6,7,8-tetrahydrofolate in the cytoplasm. R3F5AA716 (EC 2.1.1.13), encoded by METE_ECOLI or METH_ECOLI.
- H2O2 + L-methionine -> H2O + L-methionine S-oxide in the cytoplasm. R40B458D5, spontaneous (no gene).
- H2O2 + L-methionine -> H2O + L-methionine (R)-S-oxide in the cytoplasm. R715C4248, spontaneous (no gene).
- H(+) + L-methionine (R)-S-oxide + thioredoxin -> thioredoxin disulfide + H2O + L-methionine in the cytoplasm. R2ECEC843 (EC 1.8.4.14), encoded by (MSRB_ECOLI and THIO2_ECOLI) or (MSRB_ECOLI and THIO_ECOLI).
- (S)-4,5-dihydroxypentane-2,3-dione -> H2O + 4-hydroxy-5-methyl-3-furanone in the cytoplasm. RA7550DA3, spontaneous (no gene).

Genes: MSRB_ECOLI, THIO2_ECOLI, THIO_ECOLI, METE_ECOLI, METH_ECOLI

Subsystem: Methionine Metabolism